AGORA2 Salmonella enterica subsp enterica serovar Gallinarum pullorum str RKS5078: genome-scale metabolic model of Salmonella enterica subsp enterica serovar Gallinarum pullorum str RKS5078 (version 2.01)
AGORA2 reconstructs the metabolism of human-associated microbes: drafts from KBase/ModelSEED refined with the DEMETER pipeline (Heinken et al. 2023, PMID 36658342).

The model has 1905 reactions, 1552 metabolites and 934 genes. Metabolites by compartment: cytosol 1158, extracellular space 197, periplasm 197.

Subsystems (reactions, genes):
- Transport, periplasmatic: 424, 0
- Exchange/demand reaction: 214, 101
- Glycerophospholipid metabolism: 189, 26
- Fatty acid synthesis: 127, 8
- Nucleotide interconversion: 75, 43
- Vitamin B12 metabolism: 36, 28
- Cell wall biosynthesis: 35, 23
- Glycolysis/gluconeogenesis: 34, 34
- Arginine and proline metabolism: 32, 32
- Valine, leucine, and isoleucine metabolism: 31, 35
- Reactions with no subsystem: 31, 17
- Lipopolysaccharide biosynthesis: 30, 22
- Pentose phosphate pathway: 28, 29
- Ubiquinone and other terpenoid-quinone biosynthesis: 24, 18
- Pyruvate metabolism: 24, 31
- Folate metabolism: 24, 18
- Pyrimidine synthesis: 23, 17
- Citric acid cycle: 22, 34
- Methionine and cysteine metabolism: 20, 22
- Starch and sucrose metabolism: 19, 12
- Fructose and mannose metabolism: 19, 20
- Peptide metabolism: 18, 7
- Glycine, serine, alanine, and threonine metabolism: 18, 24
- NAD metabolism: 18, 18
- Histidine metabolism: 18, 15
- Biotin metabolism: 17, 9
- Pentose and glucuronate interconversions: 16, 19
- Aminosugar metabolism: 16, 16
- Lysine metabolism: 15, 12
- Terpenoid backbone biosynthesis: 15, 8
- Tyrosine metabolism: 14, 18
- Vitamin B6 metabolism: 13, 13
- Purine synthesis: 13, 12
- Thiamine metabolism: 13, 14
- Vitamin B2 metabolism: 13, 14
- CoA synthesis: 12, 11
- Pyrimidine catabolism: 12, 9
- Propanoate metabolism: 11, 17
- Purine catabolism: 11, 12
- Drug metabolism: 11, 2
- Phenylalanine metabolism: 11, 22
- Glyoxylate and dicarboxylate metabolism: 11, 20
- Butanoate metabolism: 10, 9
- Fatty acid oxidation: 10, 7
- Alanine and aspartate metabolism: 10, 17
- Glutamate metabolism: 10, 13
- Tryptophan metabolism: 9, 12
- Galactose metabolism: 9, 10
- Glutathione metabolism: 8, 12
- Heme synthesis: 8, 7
- Urea cycle: 7, 10
- Ascorbate and aldarate metabolism: 6, 4
- Sulfur metabolism: 6, 8
- Unassigned: 6, 12
- Others: 5, 6
- Beta-alanine metabolism: 4, 3
- Nucleotide salvage pathway: 4, 4
- Cholesterol metabolism: 4, 3
- Tetrahydrobiopterin metabolism: 3, 2
- Plant polysaccharide degradation: 3, 1
- Inositol phosphate metabolism: 3, 1
- Nitrogen metabolism: 3, 2
- ROS detoxification: 3, 7
- Biosynthesis of siderophore group nonribosomal peptides: 2, 2
- Nucleotide sugar metabolism: 2, 5
- tRNA Charging: 2, 1
- Carbon fixation pathways in prokaryotes: 1, 2
- Phosphonate and phosphinate metabolism: 1, 1
- Aminobenzoate degradation: 1, 2
- Transport, extracellular: 1, 0
- Miscellaneous: 1, 1
- Squalene and cholesterol synthesis: 1, 1
- Aminophosphonate metabolism: 1, 1
- Oxidative phosphorylation: 1, 1
- Lipoate metabolism: 1, 2
- Selenoamino acid metabolism: 1, 1
- Naphthalene degradation: 1, 1